One subsystem of UTI89 (PaulineGHG/aucomana), a genome-scale metabolic model of an organism or community that the file does not name: 15 reactions and 45 genes.

- 2-phospho-D-glycerate <-> H2O + phosphoenolpyruvate in the cytosol. enolase, encoded by (UTI89_C1768) or (UTI89_C3148) or (UTI89_C4552).
- H+ + phosphoenolpyruvate + ADP -> pyruvate + ATP in the cytosol. pyruvate kinase I, encoded by (UTI89_C2058) or (UTI89_C1868).
- (R)-lactate + NAD+ <-> pyruvate + NADH + H+ in the cytosol. D-lactate dehydrogenase, encoded by (UTI89_C2407) or (UTI89_C1623).
- ethanol + NAD+ <-> acetaldehyde + NADH + H+ in the cytosol. hypothetical protein, encoded by (UTI89_C1696) or (UTI89_C4967) or (UTI89_C4131) or (UTI89_C4965 and UTI89_C2777) or (UTI89_C0376) or (UTI89_C1438 and UTI89_C4967) or (UTI89_C4965) or (UTI89_C0602) or (UTI89_C3684) or (UTI89_C4465) or (UTI89_C0680) or (UTI89_C0359).
- acetaldehyde + CoA + NAD+ <-> acetyl-CoA + NADH + H+ in the cytosol. hypothetical protein, encoded by (UTI89_C4967) or (UTI89_C2779) or (UTI89_C1438 and UTI89_C4967).
- phosphate + acetyl-CoA <-> acetyl phosphate + CoA in the cytosol. phosphate acetyltransferase, encoded by (UTI89_C2787) or (UTI89_C2782) or (UTI89_C2581).
- β-D-fructofuranose + ATP -> H+ + β-D-fructofuranose 6-phosphate + ADP in the cytosol. hypothetical protein, encoded by (UTI89_C0415) or (UTI89_C3698 and UTI89_C3691).
- D-glucopyranose 6-phosphate <-> β-D-fructofuranose 6-phosphate in the cytosol. glucose-6-phosphate isomerase, encoded by UTI89_C4593.
- D-glyceraldehyde 3-phosphate + phosphate + NAD+ <-> H+ + 3-phospho-D-glyceroyl phosphate + NADH in the cytosol. glyceraldehyde-3-phosphate dehydrogenase A, encoded by (UTI89_C1638) or (UTI89_C1975).
- 3-phospho-D-glycerate + ATP <-> 3-phospho-D-glyceroyl phosphate + ADP in the cytosol. phosphoglycerate kinase, encoded by UTI89_C3309.
- D-glucopyranose + ATP -> D-glucopyranose 6-phosphate + ADP + H+ in the cytosol. putative NAGC-like transcriptional regulator, encoded by (UTI89_C1781) or (UTI89_C1247) or (UTI89_C2720) or (UTI89_C0670) or (UTI89_C1393) or (UTI89_C1392) or (UTI89_C3652).
- D-glucopyranose 6-phosphate + NADP+ -> 6-phospho D-glucono-1,5-lactone + NADPH + H+ in the cytosol. glucose-6-phosphate dehydrogenase, encoded by UTI89_C2055.
- 6-phospho D-glucono-1,5-lactone + H2O -> H+ + D-gluconate 6-phosphate in the cytosol. 6-Phospho-D-glucono-1,5-lactone lactonohydrolase, encoded by (UTI89_C0765) or (UTI89_C4269).
- D-ribulose 5-phosphate <-> D-xylulose 5-phosphate in the cytosol. D-ribulose-5-phosphate 3-epimerase, encoded by (UTI89_C3884) or (UTI89_C4681).
- 2-phospho-D-glycerate <-> 3-phospho-D-glycerate in the cytosol. probable phosphoglycerate mutase 2, encoded by (UTI89_C4157) or (UTI89_C0752) or (UTI89_C5168).

Genes: UTI89_C1768, UTI89_C3148, UTI89_C4552, UTI89_C0765, UTI89_C4269, UTI89_C4967, UTI89_C2779, UTI89_C1438, UTI89_C1696, UTI89_C4131, UTI89_C4965, UTI89_C2777, UTI89_C0376, UTI89_C0602, UTI89_C3684, UTI89_C4465, UTI89_C0680, UTI89_C0359, UTI89_C2407, UTI89_C1623, UTI89_C0415, UTI89_C3698, UTI89_C3691, UTI89_C1638, UTI89_C1975, UTI89_C2055, UTI89_C1781, UTI89_C1247, UTI89_C2720, UTI89_C0670, UTI89_C1393, UTI89_C1392, UTI89_C3652, UTI89_C2058, UTI89_C1868, UTI89_C4593, UTI89_C2787, UTI89_C2782, UTI89_C2581, UTI89_C3309, UTI89_C3884, UTI89_C4681, UTI89_C4157, UTI89_C0752, UTI89_C5168

Subsystem: heterolactic fermentation